A KEGG organism pathway
Organism: Brevundimonas sp. 'scallop' (Prokaryotes > Bacteria > Alphaproteobacteria > Brevundimonas)
Derived from the reference map by orthology, which does not show that the pathway is active here.

Reactions:
L-Aspartate => 4-Phospho-L-aspartate. ATP + L-Aspartate <=> ADP + 4-Phospho-L-aspartate (R00480, EC 2.7.2.4). Catalysed by aspartate kinase: E4341_00935.
Sulfate => Adenylyl sulfate. ATP + Sulfate <=> Diphosphate + Adenylyl sulfate (R00529, EC 2.7.7.4). Catalysed by bifunctional enzyme CysN/CysC: cysN (E4341_00075); sulfate adenylyltransferase subunit 2: cysD (E4341_00070).
Pyruvate + L-Aspartate 4-semialdehyde => (2S,4S)-4-Hydroxy-2,3,4,5-tetrahydrodipicolinate. L-Aspartate 4-semialdehyde + Pyruvate <=> (2S,4S)-4-Hydroxy-2,3,4,5-tetrahydrodipicolinate + H2O (R10147, EC 4.3.3.7). Catalysed by 4-hydroxy-tetrahydrodipicolinate synthase: E4341_09305.
(2S,4S)-4-Hydroxy-2,3,4,5-tetrahydrodipicolinate => 2,3,4,5-Tetrahydrodipicolinate. 2,3,4,5-Tetrahydrodipicolinate + NAD+ + H2O <=> (2S,4S)-4-Hydroxy-2,3,4,5-tetrahydrodipicolinate + NADH + H+ (R04198, EC 1.17.1.8). Catalysed by 4-hydroxy-tetrahydrodipicolinate reductase: E4341_01750.
(2S,4S)-4-Hydroxy-2,3,4,5-tetrahydrodipicolinate => 2,3,4,5-Tetrahydrodipicolinate. 2,3,4,5-Tetrahydrodipicolinate + NADP+ + H2O <=> (2S,4S)-4-Hydroxy-2,3,4,5-tetrahydrodipicolinate + NADPH + H+ (R04199, EC 1.17.1.8). Catalysed by 4-hydroxy-tetrahydrodipicolinate reductase: E4341_01750.

Other genes on the map:
E4341_02720: aspartate-semialdehyde dehydrogenase [K00133; EC 1.2.1.11]
E4341_03065: aspartate-semialdehyde dehydrogenase [K00133; EC 1.2.1.11]

This pathway is Monobactam biosynthesis - Brevundimonas sp. 'scallop'.
KEGG pathway bres00261
Class: Metabolism > Biosynthesis of other secondary metabolites

Monobactams are beta-lactam antibiotics containing a monocyclic beta-lactam nucleus, which is structurally different from penicillin and cephalosporin core structures with another fused ring. This diagram shows biosynthesis of nocardicin A, a naturally occurring monobactam, via the pentapeptide formed by condensation of L-4-hydroxyphenylglycine (L-pHPG), L-arginine and L-serine. Other naturally occurring monobactams are also shown but the biosynthetic pathway is not yet fully characterized. Sulfazecin and other 3-aminomonobactamic acid derivatives are derived from serine or threonine, and tabtoxinine-beta-lactam is a phytotoxin. Aztreonam, a synthetic monobactam originally isolated as SQ 26,180 from Chromobacterium violaceum, is the first clinically used monobactam.
